AGORA2 Blautia nov ERR2230073: Glycolysis/gluconeogenesis
Organism: Blautia nov ERR2230073
26 reactions and 38 genes.

1. alcohol dehydrogenase (ethanol), EC 1.1.1.1, 1.1.1.71
   Ethanol + Nicotinamide adenine dinucleotide <=> Acetaldehyde + proton + Nicotinamide adenine dinucleotide - reduced  (cytosol)
   Genes: ERR2230073.contigs.RAST.CDS.840 or ERR2230073.contigs.RAST.CDS.3424 or ERR2230073.contigs.RAST.CDS.2032
   Rhea 25293; KEGG R00754; MetaNetX MNXR95725

2. Aldehyde Dehydrogenase (Acetaldehyde, NAD), EC 1.2.1.3, 1.2.1.5
   Acetaldehyde + Water + Nicotinamide adenine dinucleotide => Acetate + 2 proton + Nicotinamide adenine dinucleotide - reduced  (cytosol)
   Genes: ERR2230073.contigs.RAST.CDS.839
   Rhea 25297; KEGG R00710; MetaNetX MNXR95749

3. Enolase, EC 4.2.1.11
   D-Glycerate 2-phosphate <=> Water + Phosphoenolpyruvate  (cytosol)
   Genes: ERR2230073.contigs.RAST.CDS.546 or ERR2230073.contigs.RAST.CDS.1956
   Rhea 10167; KEGG R00658; MetaNetX MNXR97932

4. Pyruvate Kinase, EC 2.7.1.40
   ADP + proton + Phosphoenolpyruvate => ATP + Pyruvate  (cytosol)
   Genes: ERR2230073.contigs.RAST.CDS.3531
   Rhea 18160; KEGG R00200; MetaNetX MNXR103371

5. L-Lactate Dehydrogenase, EC 1.1.1.27
   L-lactate + Nicotinamide adenine dinucleotide <=> proton + Nicotinamide adenine dinucleotide - reduced + Pyruvate  (cytosol)
   Genes: ERR2230073.contigs.RAST.CDS.185 or ERR2230073.contigs.RAST.CDS.2782
   Rhea 23447; KEGG R00703; MetaNetX MNXR101040

6. Pyruvate,phosphate dikinase., EC 2.7.9.1
   ATP + hydrogenphosphate + Pyruvate => AMP + proton + Phosphoenolpyruvate + Diphosphate  (cytosol)
   Genes: ERR2230073.contigs.RAST.CDS.1420
   MetaNetX MNXR4389

7. phosphoenolpyruvate synthase, EC 2.7.9.2
   ATP + Water + Pyruvate => AMP + 2 proton + Phosphoenolpyruvate + hydrogenphosphate  (cytosol)
   Genes: ERR2230073.contigs.RAST.CDS.1417
   MetaNetX MNXR4414

8. fructose-1-phosphate kinase, EC 2.7.1.56
   ATP + D-Fructose 1-phosphate => ADP + D-Fructose 1,6-bisphosphate + proton  (cytosol)
   Genes: unknown gene and (ERR2230073.contigs.RAST.CDS.2354 or ERR2230073.contigs.RAST.CDS.4028)
   MetaNetX MNXR2301

9. Fructose-Bisphosphate Aldolase, EC 4.1.2.13
   D-Fructose 1,6-bisphosphate <=> Dihydroxyacetone phosphate + Glyceraldehyde 3-phosphate  (cytosol)
   Genes: ERR2230073.contigs.RAST.CDS.4205 or ERR2230073.contigs.RAST.CDS.2178 or ERR2230073.contigs.RAST.CDS.4024 or ERR2230073.contigs.RAST.CDS.1067
   Rhea 14732; KEGG R01068; MetaNetX MNXR99459

10. Triose-Phosphate Isomerase, EC 5.3.1.1
   Dihydroxyacetone phosphate <=> Glyceraldehyde 3-phosphate  (cytosol)
   Genes: ERR2230073.contigs.RAST.CDS.4206 or ERR2230073.contigs.RAST.CDS.3949
   KEGG R01015; MetaNetX MNXR104918

11. Glyceraldehyde-3-Phosphate Dehydrogenase, EC 1.2.1.12, 1.2.1.59
   Glyceraldehyde 3-phosphate + Nicotinamide adenine dinucleotide + hydrogenphosphate <=> 3-Phospho-D-glyceroyl phosphate + proton + Nicotinamide adenine dinucleotide - reduced  (cytosol)
   Genes: ERR2230073.contigs.RAST.CDS.3951
   Rhea 10303; KEGG R01061; MetaNetX MNXR100040

12. Acylphosphatase, EC 3.6.1.7
   3-Phospho-D-glyceroyl phosphate + Water => 3-Phospho-D-glycerate + proton + hydrogenphosphate  (cytosol)
   Genes: ERR2230073.contigs.RAST.CDS.4297
   KEGG R01515; MetaNetX MNXR95410

13. Phosphoglycerate Kinase, EC 2.7.2.3
   3-Phospho-D-glycerate + ATP <=> 3-Phospho-D-glyceroyl phosphate + ADP  (cytosol)
   Genes: ERR2230073.contigs.RAST.CDS.3950
   Rhea 14804; KEGG R01512; MetaNetX MNXR102538

14. Phosphoglycerate Mutase, EC 5.4.2.1, 5.4.2.11, 5.4.2.12
   D-Glycerate 2-phosphate <=> 3-Phospho-D-glycerate  (cytosol)
   Genes: ERR2230073.contigs.RAST.CDS.2815 or ERR2230073.contigs.RAST.CDS.3944
   Rhea 15904; KEGG R01518; MetaNetX MNXR102547

15. Fructose-Bisphosphatase, EC 3.1.3.11
   D-Fructose 1,6-bisphosphate + Water => D-Fructose 6-phosphate + hydrogenphosphate  (cytosol)
   Genes: ERR2230073.contigs.RAST.CDS.1738
   MetaNetX MNXR99465

16. beta-D-Glucose 6-phosphate ketol-isomerase, EC 5.3.1.9
   beta-D-glucose 6-phosphate <=> D-Fructose 6-phosphate  (cytosol)
   Genes: ERR2230073.contigs.RAST.CDS.2344
   MetaNetX MNXR82946

17. Phosphofructokinase, EC 2.7.1.11
   ATP + D-Fructose 6-phosphate => ADP + D-Fructose 1,6-bisphosphate + proton  (cytosol)
   Genes: ERR2230073.contigs.RAST.CDS.104 or ERR2230073.contigs.RAST.CDS.2221 or ERR2230073.contigs.RAST.CDS.652 or ERR2230073.contigs.RAST.CDS.4204 or ERR2230073.contigs.RAST.CDS.1421
   MetaNetX MNXR102507

18. Glucose-6-Phosphate Isomerase, EC 5.3.1.9
   D-Glucose 6-phosphate <=> D-Fructose 6-phosphate  (cytosol)
   Genes: ERR2230073.contigs.RAST.CDS.2344
   MetaNetX MNXR102535

19. aldose 1-epimerase (glucose), reversible, EC 5.1.3.3
   beta D-glucose <=> D-glucose  (cytosol)
   Genes: ERR2230073.contigs.RAST.CDS.2009
   MetaNetX MNXR93728

20. Hexokinase (D-Glucose:ATP), EC 2.7.1.1, 2.7.1.2
   ATP + D-glucose => ADP + D-Glucose 6-phosphate + proton  (cytosol)
   Genes: ERR2230073.contigs.RAST.CDS.1221
   Rhea 17828; KEGG R00299; MetaNetX MNXR100612

21. alpha-D-Glucose 6-phosphate ketol-isomerase, EC 5.3.1.9
   D-Glucose 6-phosphate <=> beta-D-glucose 6-phosphate  (cytosol)
   Genes: ERR2230073.contigs.RAST.CDS.2344
   MetaNetX MNXR69084

22. glucose-1-phosphate adenylyltransferase, EC 2.7.7.27
   ATP + D-Glucose 1-phosphate + proton => ADP alpha-D-glucoside(2-) + Diphosphate  (cytosol)
   Genes: (ERR2230073.contigs.RAST.CDS.3173 or ERR2230073.contigs.RAST.CDS.1091 or ERR2230073.contigs.RAST.CDS.1090) and ERR2230073.contigs.RAST.CDS.3172
   MetaNetX MNXR33815

23. ATPD-glucose 6-phosphotransferase, EC 2.7.1.1
   ATP + beta D-glucose => ADP + beta-D-glucose 6-phosphate + proton  (cytosol)
   Genes: ERR2230073.contigs.RAST.CDS.1221
   MetaNetX MNXR5673

24. pyruvate dehydrogenase (dihydrolipoamide) reversible, EC 2.3.1.12
   S-Acetyldihydrolipoamide + Coenzyme A <=> Acetyl-CoA + dihydrolipoamide  (cytosol)
   Genes: ERR2230073.contigs.RAST.CDS.1627
   MetaNetX MNXR55828

25. Phosphofructokinase, EC 2.7.1.11
   ATP + D-Tagatose 6-phosphate => ADP + proton + D-Tagatose 1,6-biphosphate  (cytosol)
   Genes: (unknown gene and (ERR2230073.contigs.RAST.CDS.4028 or ERR2230073.contigs.RAST.CDS.2354)) or (ERR2230073.contigs.RAST.CDS.1421 or ERR2230073.contigs.RAST.CDS.4204 or ERR2230073.contigs.RAST.CDS.2221 or ERR2230073.contigs.RAST.CDS.104 or ERR2230073.contigs.RAST.CDS.652)
   MetaNetX MNXR4173

26. D-Glyceraldehyde:NAD+ Oxidoreductase Ec:1.2.1.3
   D-Glyceraldehyde + Water + Nicotinamide adenine dinucleotide <=> D-glycerate + 2 proton + Nicotinamide adenine dinucleotide - reduced  (cytosol)
   Genes: ERR2230073.contigs.RAST.CDS.839
   MetaNetX MNXR2740